Valine, leucine and isoleucine degradation in an organism or community that the file does not name
Subsystem of SRR9205701.asm1 (Gibbons-Lab/2021_microbiome_course_data), a genome-scale metabolic model of an organism or community that the file does not name. It holds 6 reactions and 3 genes.
The model file names no subsystems; reactions are grouped by the subsystem or pathway that their identifiers have in BiGG, VMH, KEGG or MetaCyc, so a group may be only a fragment of its pathway.

1. 2 Methylprop 2 enoyl CoA  2 Methylbut 2 enoyl CoA (ECOAH9ir), EC 4.2.1.17
   Trans-2-Methylbut-2-enoyl-CoA + H2O => (S)-3-Hydroxy-2-methylbutyryl-CoA  (cytosol)

2. 3 hydroxyacyl CoA dehydrogenase  2 Methylacetoacetyl CoA (HACD9), EC 1.1.1.178, 1.1.1.35
   (S)-3-Hydroxy-2-methylbutyryl-CoA + NAD+ <=> 2-Methyl-3-acetoacetyl-CoA + H+ + NADH  (cytosol)
   Genes: k141_36_57

3. 2-Methylacetyl-CoA thiolase (MACCOAT), EC 2.3.1.16, 2.3.1.9
   2-Methyl-3-acetoacetyl-CoA + CoA => Acetyl-CoA + Propanoyl-CoA  (cytosol)

4. 2-oxoisovalerate dehydrogenase (acylating; 4-methyl-2-oxopentaoate) (OIVD1r), EC 1.2.1.25
   4-Methyl-2-oxopentanoate + CoA + NAD+ <=> CO2 + Isovaleryl-CoA + NADH  (cytosol)
   Genes: k141_29_1 or k141_71_171

5. 2-oxoisovalerate dehydrogenase (acylating; 3-methyl-2-oxobutanoate) (OIVD2), EC 1.2.1.25
   3-Methyl-2-oxobutanoate + CoA + NAD+ => CO2 + Isobutyryl-CoA + NADH  (cytosol)
   Genes: k141_29_1 or k141_71_171

6. 2-oxoisovalerate dehydrogenase (acylating; 3-methyl-2-oxopentanoate) (OIVD3), EC 1.2.1.25
   (S)-3-Methyl-2-oxopentanoate + CoA + NAD+ => 2-Methylbutanoyl-CoA + CO2 + NADH  (cytosol)
   Genes: k141_29_1 or k141_71_171

Genes: k141_36_57, k141_29_1, k141_71_171